GCF_000203855.3_ASM20385v3_genomic (zimmmermann-kogadeeva-group/GEMsembler): 8-amino-7-oxononanoate biosynthesis I
Organism: an organism or community that the file does not name
45 reactions and 7 genes.

- H+ + NADH + (2E)-Dodecenoyl-[acp] → NAD + Dodecanoyl-ACP in the cytosol. Dodecanoyl-[acyl-carrier protein]:malonyl-CoA C-acyltransferase(decarboxylating, oxoacyl- and enoyl-reducing) (EC 1.3.1.9), encoded by NC_004567.2_2655134_2654364 or NC_004567.2_1821907_1820633 or NC_004567.2_1531318_1532067.
- H+ + Dodecanoyl-ACP + Malonyl-acyl-carrierprotein- → CO2 + 3-oxotetradecanoyl-acp + ACP in the cytosol. dodecanoyl-[acyl-carrier-protein]:malonyl-[acyl-carrier-protein] C-acyltransferase (decarboxylating) (EC 2.3.1.179, 2.3.1.41), encoded by NC_004567.2_2655134_2654364 or NC_004567.2_1821907_1820633 or NC_004567.2_1526217_1527431 or NC_004567.2_562305_563258 or NC_004567.2_1523292_1524227.
- (R)-3-Hydroxybutanoyl-[acyl-carrier protein] → H2O + But-2-enoyl-[acyl-carrier protein] in the cytosol. (3R)-3-Hydroxybutanoyl-[acyl-carrier-protein] hydro-lyase (EC 4.2.1.59, 4.2.1.58, 4.2.1.60, 4.2.1.61), encoded by NC_004567.2_1522732_1523154.
- H+ + NADH + But-2-enoyl-[acyl-carrier protein] → NAD + Butyryl-ACP in the cytosol. Butyryl-[acyl-carrier protein]:malonyl-CoA C-acyltransferase(decarboxylating, oxoacyl- and enoyl-reducing) (EC 1.3.1.9), encoded by NC_004567.2_2655134_2654364 or NC_004567.2_1821907_1820633 or NC_004567.2_1531318_1532067.
- H+ + Butyryl-ACP + Malonyl-acyl-carrierprotein- → CO2 + 3-Oxohexanoyl-[acp] + ACP in the cytosol. butyryl-[acyl-carrier protein]:malonyl-[acyl-carrier-protein] C-acyltransferase (decarboxylating) (EC 2.3.1.179, 2.3.1.41), encoded by NC_004567.2_2655134_2654364 or NC_004567.2_1821907_1820633 or NC_004567.2_1526217_1527431 or NC_004567.2_562305_563258 or NC_004567.2_1523292_1524227.
- (R)-3-Hydroxyacyl-[acyl-carrier protein] ⇌ H2O + But-2-enoyl-[acyl-carrier protein] in the cytosol. 3-hydroxyacyl-[acyl-carrier-protein] dehydratase (n-C4:0) (EC 4.2.1.59, 4.2.1.58, 4.2.1.60, 4.2.1.61), encoded by NC_004567.2_1522732_1523154.
- D-3-Hydroxyhexanoyl-[acp] ⇌ H2O + (2E)-Hexenoyl-[acp] in the cytosol. (3R)-3-Hydroxybutanoyl-[acyl-carrier-protein] hydro-lyase (EC 4.2.1.59, 4.2.1.58, 4.2.1.60, 4.2.1.61), encoded by NC_004567.2_2655134_2654364 or NC_004567.2_1821907_1820633 or NC_004567.2_1522732_1523154.
- H+ + NADH + (2E)-Hexenoyl-[acp] → NAD + Hexanoyl-ACP in the cytosol. Hexanoyl-[acyl-carrier protein]:malonyl-CoA C-acyltransferase(decarboxylating, oxoacyl- and enoyl-reducing) (EC 1.3.1.9), encoded by NC_004567.2_2655134_2654364 or NC_004567.2_1821907_1820633 or NC_004567.2_1531318_1532067.
- H+ + Hexanoyl-ACP + Malonyl-acyl-carrierprotein- → CO2 + 3-oxooctanoyl-acp + ACP in the cytosol. hexanoyl-[acyl-carrier protein]:malonyl-[acyl-carrier-protein] C-acyltransferase (decarboxylating) (EC 2.3.1.179, 2.3.1.41), encoded by NC_004567.2_2655134_2654364 or NC_004567.2_1821907_1820633 or NC_004567.2_1526217_1527431 or NC_004567.2_562305_563258 or NC_004567.2_1523292_1524227.
- R-3-hydroxypalmitoyl-acyl-carrierprotein- ⇌ H2O + (2E)-Hexadecenoyl-[acp] in the cytosol. (3R)-3-Hydroxypalmitoyl-[acyl-carrier-protein] hydro-lyase (EC 4.2.1.59, 4.2.1.58, 4.2.1.60, 4.2.1.61), encoded by NC_004567.2_2655134_2654364 or NC_004567.2_1821907_1820633 or NC_004567.2_1522732_1523154.
- H+ + NADH + (2E)-Hexadecenoyl-[acp] → NAD + hexadecanoyl-acp in the cytosol. Hexadecanoyl-[acyl-carrier protein]:malonyl-CoA C-acyltransferase(decarboxylating, oxoacyl- and enoyl-reducing) (EC 1.3.1.9), encoded by NC_004567.2_2655134_2654364 or NC_004567.2_1821907_1820633 or NC_004567.2_1531318_1532067.
- H+ + NADH + (2E)-Hexadecenoyl-[acp] → NAD + Palmitoyl-ACP in the cytosol. trans hexadecenoyl-[acp] reductase (EC 1.3.1.9), encoded by NC_004567.2_1531318_1532067.
- H+ + Malonyl-acyl-carrierprotein- + Palmitoyl-ACP → CO2 + ACP + 3-Oxooctadecanoyl-[acyl-carrier protein] in the cytosol. 3-oxoacyl-[acyl-carrier-protein] synthase (n-C18:0) (EC 2.3.1.179, 2.3.1.41), encoded by NC_004567.2_1526217_1527431.
- (R)-3-Hydroxydecanoyl-[acyl-carrier protein] ⇌ H2O + (2E)-Decenoyl-[acp] in the cytosol. (3R)-3-Hydroxybutanoyl-[acyl-carrier-protein] hydro-lyase (EC 4.2.1.59, 4.2.1.58, 4.2.1.60, 4.2.1.61), encoded by NC_004567.2_2655134_2654364 or NC_004567.2_1821907_1820633 or NC_004567.2_1522732_1523154.
- H+ + NADH + (2E)-Decenoyl-[acp] → NAD + Decanoyl-ACP in the cytosol. Decanoyl-[acyl-carrier protein]:malonyl-CoA C-acyltransferase(decarboxylating, oxoacyl- and enoyl-reducing) (EC 1.3.1.9), encoded by NC_004567.2_2655134_2654364 or NC_004567.2_1821907_1820633 or NC_004567.2_1531318_1532067.
- H+ + Decanoyl-ACP + Malonyl-acyl-carrierprotein- → CO2 + 3-oxododecanoyl-acp + ACP in the cytosol. Decanoyl-[acyl-carrier protein]:malonyl-[acyl-carrier-protein] C-acyltransferase (decarboxylating) (EC 2.3.1.179, 2.3.1.41), encoded by NC_004567.2_2655134_2654364 or NC_004567.2_1821907_1820633 or NC_004567.2_1526217_1527431 or NC_004567.2_562305_563258 or NC_004567.2_1523292_1524227.
- (R)-3-Hydroxyoctanoyl-[acyl-carrier protein] → H2O + (2E)-Octenoyl-[acp] in the cytosol. (3R)-3-Hydroxybutanoyl-[acyl-carrier-protein] hydro-lyase (EC 4.2.1.59, 4.2.1.58, 4.2.1.60, 4.2.1.61), encoded by NC_004567.2_2655134_2654364 or NC_004567.2_1821907_1820633 or NC_004567.2_1522732_1523154.
- H+ + NADH + (2E)-Octenoyl-[acp] → NAD + Octanoyl-ACP in the cytosol. Octanoyl-[acyl-carrier protein]:malonyl-CoA C-acyltransferase(decarboxylating, oxoacyl- and enoyl-reducing) (EC 1.3.1.9), encoded by NC_004567.2_2655134_2654364 or NC_004567.2_1821907_1820633 or NC_004567.2_1531318_1532067.
- H+ + Octanoyl-ACP + Malonyl-acyl-carrierprotein- → CO2 + 3-oxodecanoyl-acp + ACP in the cytosol. Octanoyl-[acyl-carrier protein]:malonyl-[acyl-carrier-protein] C-acyltransferase (decarboxylating) (EC 2.3.1.179, 2.3.1.41), encoded by NC_004567.2_2655134_2654364 or NC_004567.2_1821907_1820633 or NC_004567.2_1526217_1527431 or NC_004567.2_562305_563258 or NC_004567.2_1523292_1524227.
- HMA ⇌ H2O + (2E)-Tetradecenoyl-[acp] in the cytosol. (3R)-3-Hydroxypalmitoyl-[acyl-carrier-protein] hydro-lyase (EC 4.2.1.59, 4.2.1.58, 4.2.1.60, 4.2.1.61), encoded by NC_004567.2_2655134_2654364 or NC_004567.2_1821907_1820633 or NC_004567.2_1522732_1523154.
- H+ + NADH + (2E)-Tetradecenoyl-[acp] → NAD + Myristoyl-ACP in the cytosol. Tetradecanoyl-[acyl-carrier protein]:malonyl-CoA C-acyltransferase(decarboxylating, oxoacyl- and enoyl-reducing) (EC 1.3.1.9), encoded by NC_004567.2_2655134_2654364 or NC_004567.2_1821907_1820633 or NC_004567.2_1531318_1532067.
- H+ + Myristoyl-ACP + Malonyl-acyl-carrierprotein- → CO2 + 3-oxohexadecanoyl-acp + ACP in the cytosol. Tetradecanoyl-[acyl-carrier protein]:malonyl-[acyl-carrier-protein] C-acyltransferase (decarboxylating) (EC 2.3.1.179, 2.3.1.41), encoded by NC_004567.2_2655134_2654364 or NC_004567.2_1821907_1820633 or NC_004567.2_1526217_1527431 or NC_004567.2_562305_563258 or NC_004567.2_1523292_1524227.
- H+ + NADH + trans-2,3-Dehydroacyl-[acyl-carrier protein] → NAD + Acyl-[acyl-carrier protein] in the cytosol. acyl-[acyl-carrier-protein]:NAD+ oxidoreductase (EC 1.3.1.9), encoded by NC_004567.2_1531318_1532067.
- R-3-hydroxypalmitoyl-acyl-carrierprotein- ⇌ H2O + 2-Hexadecenoyl-[acyl-carrier protein] in the cytosol. (3R)-3-Hydroxypalmitoyl-[acyl-carrier protein] hydro-lyase (EC 4.2.1.59, 4.2.1.58, 4.2.1.60, 4.2.1.61), encoded by NC_004567.2_1522732_1523154.
- H+ + NADH + (2E)-Octadecenoyl-[acp] → NAD + Stearoyl-[acyl-carrier protein] in the cytosol. rxn07579 (EC 1.3.1.9), encoded by NC_004567.2_1531318_1532067.
- (R)-3-hydroxy-cis-dodec-5-enoyl-[acyl-carrier protein] → H2O + trans-3-cis-5-dodecenoyl-[acyl-carrier protein] in the cytosol. 3-hydroxyacyl-[acyl-carrier-protein] dehydratase (n-C12:1) (EC 4.2.1.59, 4.2.1.58, 4.2.1.60, 4.2.1.61), encoded by NC_004567.2_1522732_1523154.
- H+ + NADH + trans-3-cis-5-dodecenoyl-[acyl-carrier protein] ⇌ NAD + cis-dodec-5-enoyl-[acyl-carrier protein] in the cytosol. enoyl-[acyl-carrier-protein] reductase (NADH) (n-C12:1) (EC 1.3.1.9), encoded by NC_004567.2_1531318_1532067.
- H+ + Malonyl-acyl-carrierprotein- + cis-dodec-5-enoyl-[acyl-carrier protein] → CO2 + ACP + 3-oxo-cis-myristol-7-eoyl-[acyl-carrier protein] in the cytosol. 3-oxoacyl-[acyl-carrier-protein] synthase (n-C14:1) (EC 2.3.1.179, 2.3.1.41), encoded by NC_004567.2_1526217_1527431.
- (R)-3-hydroxy-cis-myristol-7-eoyl-[acyl-carrier protein] → H2O + trans-3-cis-7-myristoleoyl-[acyl-carrier protein] in the cytosol. 3-hydroxyacyl-[acyl-carrier-protein] dehydratase (n-C14:1) (EC 4.2.1.59, 4.2.1.58, 4.2.1.60, 4.2.1.61), encoded by NC_004567.2_1522732_1523154.
- H+ + NADH + trans-3-cis-7-myristoleoyl-[acyl-carrier protein] ⇌ NAD + Tetradecenoyl-ACP in the cytosol. enoyl-[acyl-carrier-protein] reductase (NADH) (n-C14:1) (EC 1.3.1.9), encoded by NC_004567.2_1531318_1532067.
- H+ + Malonyl-acyl-carrierprotein- + Tetradecenoyl-ACP → CO2 + ACP + 3-oxo-cis-palm-9-eoyl-[acyl-carrier protein] in the cytosol. 3-oxoacyl-[acyl-carrier-protein] synthase (n-C16:1) (EC 2.3.1.179, 2.3.1.41), encoded by NC_004567.2_1526217_1527431.
- (R)-3-hydroxy-cis-palm-9-eoyl-[acyl-carrier protein] → H2O + trans-3-cis-9-palmitoleoyl-[acyl-carrier protein] in the cytosol. 3-hydroxyacyl-[acyl-carrier-protein] dehydratase (n-C16:1) (EC 4.2.1.59, 4.2.1.58, 4.2.1.60, 4.2.1.61), encoded by NC_004567.2_1522732_1523154.
- H+ + NADH + trans-3-cis-9-palmitoleoyl-[acyl-carrier protein] ⇌ NAD + Hexadecenoyl-ACP in the cytosol. enoyl-[acyl-carrier-protein] reductase (NADH) (n-C16:1) (EC 1.3.1.9), encoded by NC_004567.2_1531318_1532067.
- H+ + Malonyl-acyl-carrierprotein- + Hexadecenoyl-ACP → CO2 + ACP + 3-oxo-cis-vacc-11-enoyl-[acyl-carrier protein] in the cytosol. 3-oxoacyl-[acyl-carrier-protein] synthase (n-C18:1) (EC 2.3.1.179, 2.3.1.41), encoded by NC_004567.2_1526217_1527431.
- R-3-Hydroxyoctadecanoyl-acyl-carrierprotein- → H2O + trans-octadec-2-enoyl-[acyl-carrier protein] in the cytosol. 3-hydroxyacyl-[acyl-carrier-protein] dehydratase (n-C18:0) (EC 4.2.1.59, 4.2.1.58, 4.2.1.60, 4.2.1.61), encoded by NC_004567.2_1522732_1523154.
- (R)-3-hydroxy-cis-vacc-11-enoyl-[acyl-carrier protein] → H2O + trans-3-cis-11-vacceoyl-[acyl-carrier protein] in the cytosol. 3-hydroxyacyl-[acyl-carrier-protein] dehydratase (n-C18:1) (EC 4.2.1.59, 4.2.1.58, 4.2.1.60, 4.2.1.61), encoded by NC_004567.2_1522732_1523154.
- H+ + NADH + trans-3-cis-11-vacceoyl-[acyl-carrier protein] ⇌ NAD + Octadecenoyl-ACP in the cytosol. enoyl-[acyl-carrier-protein] reductase (NADH) (n-C18:1) (EC 1.3.1.9), encoded by NC_004567.2_1531318_1532067.
- H+ + Malonyl-acyl-carrierprotein- + cis-dec-3-enoyl-[acyl-carrier protein] → CO2 + ACP + 3-oxo-cis-dodec-5-enoyl-[acyl-carrier protein] in the cytosol. 3-oxoacyl-[acyl-carrier-protein] synthase (n-C12:1) (EC 2.3.1.179, 2.3.1.41), encoded by NC_004567.2_1526217_1527431.
- 12 H+ + 8 NADPH + 4 Malonyl-acyl-carrierprotein- + Iso-C6:0 ACP → 4 H2O + 4 CO2 + 8 NADP + 4 ACP + Iso-C14:0 ACP in the cytosol. b-ketoacyl synthetase (Iso-C14:0) (EC 2.3.1.179, 2.3.1.41), encoded by NC_004567.2_1526217_1527431.
- 12 H+ + 8 NADPH + 4 Malonyl-acyl-carrierprotein- + Iso-C7:0 ACP → 4 H2O + 4 CO2 + 8 NADP + 4 ACP + iso-C15:0 ACP in the cytosol. b-ketoacyl synthetase (Iso-C15:0) (EC 2.3.1.179, 2.3.1.41), encoded by NC_004567.2_1526217_1527431.
- 15 H+ + 10 NADPH + 5 Malonyl-acyl-carrierprotein- + Fatty Acid (n-C5:0 ACP) → 5 H2O + 5 CO2 + 10 NADP + 5 ACP + pentadecanoyl-ACP (n-C15:0ACP) in the cytosol. b-ketoacyl synthetase (C15:0) (EC 2.3.1.179, 2.3.1.41), encoded by NC_004567.2_1526217_1527431.
- 15 H+ + 10 NADPH + 5 Malonyl-acyl-carrierprotein- + Iso-C6:0 ACP → 5 H2O + 5 CO2 + 10 NADP + 5 ACP + Iso-C16:0 ACP in the cytosol. b-ketoacyl synthetase (Iso-C16:0) (EC 2.3.1.179, 2.3.1.41), encoded by NC_004567.2_1526217_1527431.
- 18 H+ + 12 NADPH + 6 Malonyl-acyl-carrierprotein- + Fatty Acid (n-C5:0 ACP) → 6 H2O + 6 CO2 + 12 NADP + 6 ACP + heptadecanoyl-ACP (n-C17:0ACP) in the cytosol. b-ketoacyl synthetase (C17:0) (EC 2.3.1.179, 2.3.1.41), encoded by NC_004567.2_1526217_1527431.
- H+ + Malonyl-acyl-carrierprotein- → CO2 + Acetyl-ACP in the cytosol. MALONYL-ACPDECARBOX-RXN (EC 2.3.1.179, 2.3.1.41), encoded by NC_004567.2_1526217_1527431.
- H+ + Malonyl-acyl-carrierprotein- + Acetyl-ACP → CO2 + Acetoacetyl-ACP + ACP in the cytosol. Acyl-[acyl-carrier-protein]:malonyl-[acyl-carrier-protein] C-acyltransferase (decarboxylating) (EC 2.3.1.179, 2.3.1.41), encoded by NC_004567.2_2655134_2654364 or NC_004567.2_1821907_1820633 or NC_004567.2_1526217_1527431 or NC_004567.2_562305_563258 or NC_004567.2_1523292_1524227.

Genes: NC_004567.2_2655134_2654364, NC_004567.2_1821907_1820633, NC_004567.2_1531318_1532067, NC_004567.2_1522732_1523154, NC_004567.2_1526217_1527431, NC_004567.2_562305_563258, NC_004567.2_1523292_1524227